# Riboflavin metabolism - Streptococcus gallolyticus subsp. gallolyticus ATCC BAA-2069
KEGG pathway sgg00740
Organism: Streptococcus gallolyticus subsp. gallolyticus ATCC BAA-2069 (Prokaryotes > Bacteria > Bacilli > Streptococcus)
Genes are placed on KEGG's reference pathway by orthology. The organism may not use every step.
Only part of this genome's gene assignments is listed here.
Class: Metabolism > Metabolism of cofactors and vitamins

Riboflavin biosynthesis, plants and bacteria, GTP => riboflavin/FMN/FAD (module M00125, complete in this genome)
Step 1: GTP => 2,5-Diamino-6-(5-phospho-D-ribosylamino)pyrimidin-4(3H)-one. GTP + 4 H2O <=> Formate + 2,5-Diamino-6-(5-phospho-D-ribosylamino)pyrimidin-4(3H)-one + 2 Orthophosphate (R00425, EC 3.5.4.25). Catalysed by 3,4-dihydroxy 2-butanone 4-phosphate synthase / GTP cyclohydrolase II: ribA (SGGBAA2069_c06510).
Step 2: 2,5-Diamino-6-(5-phospho-D-ribosylamino)pyrimidin-4(3H)-one => 5-Amino-6-(5'-phosphoribosylamino)uracil. 2,5-Diamino-6-(5-phospho-D-ribosylamino)pyrimidin-4(3H)-one + H2O <=> 5-Amino-6-(5'-phosphoribosylamino)uracil + Ammonia (R03459, EC 3.5.4.26). Catalysed by diaminohydroxyphosphoribosylaminopyrimidine deaminase / 5-amino-6-(5-phosphoribosylamino)uracil reductase: ribD (SGGBAA2069_c06490).
Step 3: 5-Amino-6-(5'-phosphoribosylamino)uracil => 5-Amino-6-(5'-phospho-D-ribitylamino)uracil. 5-Amino-6-(5'-phospho-D-ribitylamino)uracil + NADP+ <=> 5-Amino-6-(5'-phosphoribosylamino)uracil + NADPH + H+ (R03458, EC 1.1.1.193). Catalysed by diaminohydroxyphosphoribosylaminopyrimidine deaminase / 5-amino-6-(5-phosphoribosylamino)uracil reductase: ribD.
Step 4: 5-Amino-6-(5'-phospho-D-ribitylamino)uracil => 5-Amino-6-(1-D-ribitylamino)uracil. Reaction R07280.
Step 5: New starting compound: D-Ribulose 5-phosphate => L-3,4-Dihydroxybutan-2-one 4-phosphate. D-Ribulose 5-phosphate <=> L-3,4-Dihydroxybutan-2-one 4-phosphate + Formate (R07281, EC 4.1.99.12). Catalysed by 3,4-dihydroxy 2-butanone 4-phosphate synthase / GTP cyclohydrolase II: ribA.
Step 6: 5-Amino-6-(1-D-ribitylamino)uracil + L-3,4-Dihydroxybutan-2-one 4-phosphate => 6,7-Dimethyl-8-(D-ribityl)lumazine. 5-Amino-6-(1-D-ribitylamino)uracil + L-3,4-Dihydroxybutan-2-one 4-phosphate <=> 6,7-Dimethyl-8-(D-ribityl)lumazine + 2 H2O + Orthophosphate (R04457, EC 2.5.1.78). Catalysed by 6,7-dimethyl-8-ribityllumazine synthase: ribH (SGGBAA2069_c06520).
Step 7: 6,7-Dimethyl-8-(D-ribityl)lumazine => Riboflavin. 2 6,7-Dimethyl-8-(D-ribityl)lumazine <=> Riboflavin + 5-Amino-6-(1-D-ribitylamino)uracil (R00066, EC 2.5.1.9). Catalysed by riboflavin synthase: ribB (SGGBAA2069_c06500).
Step 8: Riboflavin => FMN. ATP + Riboflavin <=> ADP + FMN (R00549, EC 2.7.1.26). Catalysed by riboflavin kinase / FMN adenylyltransferase: ribC (SGGBAA2069_c11480).
Step 9: FMN => FAD. ATP + FMN <=> Diphosphate + FAD (R00161, EC 2.7.7.2). Catalysed by riboflavin kinase / FMN adenylyltransferase: ribC.

Further reactions
  Dimethylallyl diphosphate => Dimethylallyl phosphate. Dimethylallyl diphosphate + H2O <=> Dimethylallyl phosphate + Orthophosphate (R12896, EC 3.6.1.-). Catalysed by ADP-ribose diphosphatase: nudF (SGGBAA2069_c16790).
  Prenol => Dimethylallyl phosphate. Prenol + ATP <=> Dimethylallyl phosphate + ADP (R12897, EC 2.7.1.-). Catalysed by hydroxyethylthiazole kinase: thiM (SGGBAA2069_c11690).

Modules complete in this genome
  Riboflavin biosynthesis, plants and bacteria, GTP => riboflavin/FMN/FAD (M00125)
